210007.7 (emmamglass/PATHGENN): Selenocompound metabolism
Organism: Streptococcus mutans UA159
6 reactions and 18 genes.
The model file names no subsystems; reactions are grouped by the subsystem or pathway that their identifiers have in BiGG, VMH, KEGG or MetaCyc, so a group may be only a fragment of its pathway.
The model names genes by KEGG entries, such as taci:TDSAC_0959. These are probably homologs, not this organism's own genes.

- Selenite + 3 NADPH + 4 H+ <=> Selenide + 3 H2O + 3 NADP in the cytosol. Hydrogen selenide:NADP+ oxidoreductase (EC 1.8.1.-, 1.8.1.9), encoded by taci:TDSAC_0959 or smu:SMU_463 or bprc:D521_1445 or lfs:HFV01_06515 or hcv:FTV88_2844 or cln:UPTC3659_1133 or ran:Riean_0106.
- Methylselenic acid + 2 NADPH + 3 H+ <=> Methaneselenol + 2 H2O + 2 NADP in the cytosol. methaneselenol:NADP+ oxidoreductase (EC 1.8.1.9), encoded by taci:TDSAC_0959 or smu:SMU_463 or bprc:D521_1445 or lfs:HFV01_06515 or hcv:FTV88_2844 or cln:UPTC3659_1133 or ran:Riean_0106.
- Selenate + ATP <=> PPi + Adenylylselenate in the cytosol. ATP:selenate adenylyltransferase (EC 2.7.7.4), encoded by bvl:BF3285c1_0489 or gur:Gura_3828 or gdj:Gdia_3126 or fer:FNB15_04195 or gao:A2G06_08380.
- Selenocysteine + O-Phosphorylhomoserine <=> Phosphate + Selenocystathionine in the cytosol. O-phosphorylhomoserine phosphate-lyase (adding selenocysteine) (EC 2.5.1.48), encoded by smu:SMU_1675.
- Selenocystathionine + H2O <=> Selenohomocysteine + NH3 + Pyruvate in the cytosol. Selenocystathionine L-homocysteine-lyase (deaminating) (EC 4.4.1.8), encoded by fpe:Ferpe_0257 or smu:SMU_1674.
- 5-Methyltetrahydropteroyltri-L-glutamate + Selenohomocysteine <=> Tetrahydropteroyltri-L-glutamate + Selenomethionine in the cytosol. 5-methyltetrahydropteroyltri-L-glutamate:L-selenohomocysteine Se-methyltransferase (EC 2.1.1.13, 2.1.1.14), encoded by smu:SMU_873 or daa:AKL17_2636 or smut:SMUGS5_06640.

Genes: fpe:Ferpe_0257, smu:SMU_1674, taci:TDSAC_0959, smu:SMU_463, bprc:D521_1445, lfs:HFV01_06515, hcv:FTV88_2844, cln:UPTC3659_1133, ran:Riean_0106, bvl:BF3285c1_0489, gur:Gura_3828, gdj:Gdia_3126, fer:FNB15_04195, gao:A2G06_08380, smu:SMU_873, daa:AKL17_2636, smut:SMUGS5_06640, smu:SMU_1675